Model Exported from COBRA Toolbox (emilpaulitz/PCM): MetaCyc:pentose phosphate pathway (non-oxidative branch) I
Organism: an organism or community that the file does not name
3 reactions and 8 genes.

reaction | equation | compartment | EC | gene rule | PMID
D-Ribulose-5-phosphate 3-epimerase | Ribulose 5-phosphate ⇌ Xylulose 5-phosphate | chloroplast | 5.1.3.1 | LOC116255712 or lcl_NC_045138.2_prot_XP_031487509.1_4914 | -
D-Fructose 6-phosphate:D-glyceraldehyde-3-phosphate glycolaldehyde transferase | D-Fructose 6-phosphate + Glyceraldehyde 3-phosphate ⇌ 2 H+, proton + Xylulose 5-phosphate + Erythrose 4-phosphate | chloroplast | 2.2.1.1 | LOC116262434 or LOC116265413 or lcl_NC_045147.1_prot_XP_031497659.1_1702 | -
sedoheptulose-7-phosphate:D-glyceraldehyde-3-phosphate glyceronetransferase | 2 H+, proton + Glyceraldehyde 3-phosphate + Sedoheptulose 7-phosphate ⇌ D-Fructose 6-phosphate + Erythrose 4-phosphate | chloroplast | 2.2.1.2 | LOC116249248 or LOC116258035 or lcl_NC_045144.1_prot_XP_031490953.1_1191 | -

Genes: LOC116262434, LOC116265413, lcl_NC_045147.1_prot_XP_031497659.1_1702, LOC116255712, lcl_NC_045138.2_prot_XP_031487509.1_4914, LOC116249248, LOC116258035, lcl_NC_045144.1_prot_XP_031490953.1_1191